One subsystem of cerevisiaeMod1 (notblank/Sacaromises-B-and-C), a genome-scale metabolic model of Saccharomyces cerevisiae S288C: 29 reactions and 31 genes.
The model file names no subsystems; reactions are grouped by the subsystem or pathway that their identifiers have in BiGG, VMH, KEGG or MetaCyc, so a group may be only a fragment of its pathway.

1. Aspartate carbamoyltransferase, EC 2.1.3.2
   L-Aspartate + Carbamoyl phosphate => N-Carbamoyl-L-aspartate + H+ + Phosphate  (cytosol)
   Genes: URA2 [YJL130C]

2. Dihydroorotase, EC 3.5.2.3
   (S)-Dihydroorotate + H2O <=> N-Carbamoyl-L-aspartate + H+  (cytosol)
   Genes: URA4 [YLR420W] or URA2 [YJL130C]

3. ATP adenylyltransferase, EC 2.7.7.53
   ADP + ATP + H+ => P1,P4-Bis(5'-adenosyl) tetraphosphate + Phosphate  (cytosol)
   Genes: APA2 [YDR530C]

4. ATP adenylyltransferase
   ADP + GTP + H+ => P1 5 adenosyl P4 5 guanosyl tetraphosphate + Phosphate  (cytosol)
   Genes: APA1 [YCL050C]

5. ATP adenylyltransferase, EC 2.7.7.53
   GDP + GTP + H+ => P1,P4-Bis(5'-guanosyl) tetraphosphate + Phosphate  (cytosol)
   Genes: APA1 [YCL050C]

6. CTP synthase (glutamine), EC 6.3.4.2
   ATP + L-Glutamine + H2O + UTP => ADP + CTP + L-Glutamate + 2 H+ + Phosphate  (cytosol)
   Genes: URA7 [YBL039C] or URA8 [YJR103W]

7. Dihydoorotic acid  ubiquinone 6   irreversible, EC 1.3.3.1
   (S)-Dihydroorotate [cytosol] + Ubiquinone 6 [mitochondria] => Orotate [cytosol] + Ubiquinol 6 [mitochondria]
   Genes: URA1 [YKL216W]

8. Orotate phosphoribosyltransferase, EC 2.4.2.10
   Orotidine 5'-phosphate + Diphosphate <=> Orotate + 5-Phospho-alpha-D-ribose 1-diphosphate  (cytosol)
   Genes: URA5 [YML106W] or URA10 [YMR271C]

9. Glutamine phosphoribosyldiphosphate amidotransferase, EC 2.4.2.14
   L-Glutamine + H2O + 5-Phospho-alpha-D-ribose 1-diphosphate => L-Glutamate + Diphosphate + 5-Phospho-beta-D-ribosylamine  (cytosol)
   Genes: ADE4 [YMR300C]

10. Phosphoribosylglycinamide synthase, EC 6.3.4.13
   ATP + Glycine + 5-Phospho-beta-D-ribosylamine <=> ADP + N1-(5-Phospho-D-ribosyl)glycinamide + H+ + Phosphate  (cytosol)
   Genes: ADE57 [YGL234W]

11. Phosphoribosylglycinamide formyltransferase, EC 2.1.2.2
   10-Formyltetrahydrofolate + N1-(5-Phospho-D-ribosyl)glycinamide => N2-Formyl-N1-(5-phospho-D-ribosyl)glycinamide + H+ + 5,6,7,8-Tetrahydrofolate  (cytosol)
   Genes: ADE8 [YDR408C]

12. Phosphoribosylformylglycinamidine synthase, EC 6.3.5.3
   ATP + N2-Formyl-N1-(5-phospho-D-ribosyl)glycinamide + L-Glutamine + H2O => ADP + 2-(Formamido)-N1-(5-phospho-D-ribosyl)acetamidine + L-Glutamate + H+ + Phosphate  (cytosol)
   Genes: ADE6 [YGR061C]

13. Phosphoribosylaminoimidazole synthase, EC 6.3.3.1
   ATP + 2-(Formamido)-N1-(5-phospho-D-ribosyl)acetamidine => ADP + 5-amino-1-(5-phospho-D-ribosyl)imidazole + 2 H+ + Phosphate  (cytosol)
   Genes: ADE57 [YGL234W]

14. Phosphoribosylaminoimidazolecarboxamide formyltransferase, EC 2.1.2.3
   10-Formyltetrahydrofolate + 5-Amino-1-(5-Phospho-D-ribosyl)imidazole-4-carboxamide <=> 5-Formamido-1-(5-phospho-D-ribosyl)imidazole-4-carboxamide + 5,6,7,8-Tetrahydrofolate  (cytosol)
   Genes: ADE16 [YLR028C] or ADE17 [YMR120C]

15. IMP cyclohydrolase, EC 2.1.2.3, 3.5.4.10
   H2O + IMP <=> 5-Formamido-1-(5-phospho-D-ribosyl)imidazole-4-carboxamide  (cytosol)
   Genes: ADE16 [YLR028C] or ADE17 [YMR120C]

16. Dihydoorotic acid dehydrogenase  irreversible, EC 1.3.99.11
   (S)-Dihydroorotate + O2 => Hydrogen peroxide + Orotate  (cytosol)
   Genes: URA1 [YKL216W]

17. Orotidine-5'-phosphate decarboxylase, EC 4.1.1.23
   H+ + Orotidine 5'-phosphate => CO2 + UMP  (cytosol)
   Genes: URA3 [YEL021W]

18. 3  5  cyclic nucleotide phosphodiesterase, EC 3.1.4.17
   3 5 Cyclic dAMP + H2O => DAMP + H+  (cytosol)
   Genes: PDE2 [YOR360C]

19. 3  5  cyclic nucleotide phosphodiesterase
   3 5 Cyclic IMP + H2O => H+ + IMP  (cytosol)
   Genes: PDE2 [YOR360C]

20. Adenylosuccinate synthase, EC 6.3.4.4
   L-Aspartate + GTP + IMP => N6-(1,2-Dicarboxyethyl)-AMP + GDP + 2 H+ + Phosphate  (cytosol)
   Genes: ADE12 [YNL220W]

21. Adenylsuccinate lyase, EC 4.3.2.2
   N6-(1,2-Dicarboxyethyl)-AMP <=> AMP + Fumarate  (cytosol)
   Genes: ADE13 [YLR359W]

22. Adenylosuccinate lyase, EC 4.3.2.2
   (S)-2-[5-Amino-1-(5-phospho-D-ribosyl)imidazole-4-carboxamido]succinate <=> 5-Amino-1-(5-Phospho-D-ribosyl)imidazole-4-carboxamide + Fumarate  (cytosol)
   Genes: ADE13 [YLR359W]

23. Fumarate dependent DHORD, EC 1.3.98.1
   (S)-Dihydroorotate + Fumarate => Orotate + Succinate  (cytosol)
   Genes: URA1 [YKL216W]

24. IMP dehydrogenase, EC 1.1.1.205
   H2O + IMP + Nicotinamide adenine dinucleotide => H+ + Nicotinamide adenine dinucleotide - reduced + Xanthosine 5'-phosphate  (cytosol)
   Genes: IMD2 [YHR216W] or IMD3 [YLR432W] or YAR075W or IMD4 [YML056C] or YAR073W

25. GMP synthase, EC 6.3.5.2
   ATP + L-Glutamine + H2O + Xanthosine 5'-phosphate => AMP + L-Glutamate + GMP + 2 H+ + Diphosphate  (cytosol)
   Genes: GUA1 [YMR217W]

26. Guanylate kinase  GMPdATP, EC 2.7.4.8
   DATP + GMP <=> DADP + GDP  (cytosol)
   Genes: GUK1 [YDR454C]

27. 3  5  cyclic nucleotide phosphodiesterase
   3 5 Cyclic CMP + H2O => CMP + H+  (cytosol)
   Genes: PDE2 [YOR360C]

28. Phosphoribosylaminoimidazolesuccinocarboxamide synthase, EC 6.3.2.6
   5-amino-1-(5-phospho-D-ribosyl)imidazole-4-carboxylate + L-Aspartate + ATP <=> (S)-2-[5-Amino-1-(5-phospho-D-ribosyl)imidazole-4-carboxamido]succinate + ADP + H+ + Phosphate  (cytosol)
   Genes: ADE1 [YAR015W]

29. YUMP synthetase
   Alpha-D-Ribose 5-phosphate + Uracil <=> H2O + Pseudouridine 5 phosphate  (cytosol)
   Genes: DEG1 [YFL001W] or PUS1 [YPL212C] or PUS2 [YGL063W] or PUS4 [YNL292W]

Genes: ADE13, ADE12, ADE16, ADE17, URA2, APA2, APA1, URA7, URA8, URA1, URA4, ADE8, GUK1, ADE4, GUA1, IMD2, IMD3, YAR075W, IMD4, YAR073W, URA3, URA5, URA10, PDE2, ADE57, ADE1, ADE6, DEG1, PUS1, PUS2, PUS4

Subsystem: Purine and Pyrimidine Biosynthesis